# Arginine and proline metabolism - Edwardsiella sp. EA181011
KEGG pathway edw00330
Organism: Edwardsiella sp. EA181011 (Prokaryotes > Bacteria > Enterobacteria > Edwardsiella)
Projected from a reference pathway through KEGG orthologs, so not all of it need apply to this organism.
Only part of this genome's gene assignments is listed here.
Class: Metabolism > Amino acid metabolism

[Proline biosynthesis, glutamate => proline (module M00015, complete in this genome)]
Step 1: L-Glutamate => L-Glutamyl 5-phosphate. ATP + L-Glutamate <=> ADP + L-Glutamyl 5-phosphate (R00239, EC 2.7.2.11). Catalysed by glutamate 5-kinase: QY76_16355.
Step 2: L-Glutamyl 5-phosphate => L-Glutamate 5-semialdehyde. L-Glutamate 5-semialdehyde + Orthophosphate + NADP+ <=> L-Glutamyl 5-phosphate + NADPH + H+ (R03313, EC 1.2.1.41). Catalysed by glutamate-5-semialdehyde dehydrogenase: QY76_16350.
Step 3: L-Glutamate 5-semialdehyde <=> (S)-1-Pyrroline-5-carboxylate. L-Glutamate 5-semialdehyde <=> (S)-1-Pyrroline-5-carboxylate + H2O (R03314). Non-enzymatic.
Step 4: (S)-1-Pyrroline-5-carboxylate <=> L-Proline. L-Proline + NADP+ <=> (S)-1-Pyrroline-5-carboxylate + NADPH + H+ (R01251, EC 1.5.1.2). Catalysed by pyrroline-5-carboxylate reductase: QY76_03490.

[Polyamine biosynthesis, arginine => agmatine => putrescine => spermidine (module M00133, partly present)]
Step 1: L-Arginine => Agmatine. L-Arginine <=> Agmatine + CO2 (R00566, EC 4.1.1.19). Catalysed by arginine decarboxylase: QY76_05525.
Step 2: Agmatine => Putrescine. Agmatine + H2O <=> Putrescine + Urea (R01157, EC 3.5.3.11). Catalysed by agmatinase: QY76_05530.
Step 3: New starting compound: S-Adenosyl-L-methionine => S-Adenosylmethioninamine. Reaction R00178.
Step 4: S-Adenosylmethioninamine + Putrescine => Spermidine. Reaction R01920.

[Further reactions]
- (S)-1-Pyrroline-5-carboxylate <=> L-Proline. L-Proline + NAD+ <=> (S)-1-Pyrroline-5-carboxylate + NADH + H+ (R01248, EC 1.5.1.2). Catalysed by pyrroline-5-carboxylate reductase: QY76_03490.
- L-Ornithine => Putrescine. L-Ornithine <=> Putrescine + CO2 (R00670, EC 4.1.1.17). Catalysed by ornithine decarboxylase: QY76_01585, QY76_05335.
- Putrescine => N-Acetylputrescine. Acetyl-CoA + Putrescine <=> CoA + N-Acetylputrescine (R01154, EC 2.3.1.57). Catalysed by diamine N-acetyltransferase: QY76_14825.
- Creatinine => N-Methylhydantoin. Creatinine + H2O <=> N-Methylhydantoin + Ammonia (R02922, EC 3.5.4.21). Catalysed by cytosine/creatinine deaminase: QY76_04215.
- L-1-Pyrroline-3-hydroxy-5-carboxylate => Hydroxyproline. Hydroxyproline + NAD+ <=> L-1-Pyrroline-3-hydroxy-5-carboxylate + NADH + H+ (R03291, EC 1.5.1.2). Catalysed by pyrroline-5-carboxylate reductase: QY76_03490.
- L-1-Pyrroline-3-hydroxy-5-carboxylate => Hydroxyproline. Hydroxyproline + NADP+ <=> L-1-Pyrroline-3-hydroxy-5-carboxylate + NADPH + H+ (R03293, EC 1.5.1.2). Catalysed by pyrroline-5-carboxylate reductase: QY76_03490.
- L-erythro-4-Hydroxyglutamate => (4R)-4-Hydroxy-2-oxoglutarate. L-erythro-4-Hydroxyglutamate + 2-Oxoglutarate <=> (4R)-4-Hydroxy-2-oxoglutarate + L-Glutamate (R05052, EC 2.6.1.1). Catalysed by aspartate aminotransferase: QY76_14065.

[Modules complete in this genome]
- Proline biosynthesis, glutamate => proline (M00015)
